One subsystem of Oscillatoria-nigro-viridis (paromita98/RECONSTRUCTION-OF-GENOME-SCALE-METABOLIC-MODEL), a genome-scale metabolic model of an organism or community that the file does not name: 10 reactions and 3 genes.

- ATP + Sulfate ⇌ PPi + APS in the cytosol. ATP:sulfate adenylyltransferase (EC 2.7.7.4), encoded by NC_019729_1_4205112_4203982. KEGG R00529; MetaNetX MNXR104240.
- ATP + APS → H+ + ADP + 3-phosphoadenylylsulfate in the cytosol. ATP:adenylylsulfate 3'-phosphotransferase (EC 2.7.1.25), encoded by NC_019729_1_162634_162116. KEGG R00509; MetaNetX MNXR95159.
- H2O + 3-phosphoadenylylsulfate → Phosphate + APS in the cytosol. 3'-Phospho-5'-adenylyl sulfate 3'-phosphohydrolase (EC 3.1.3.7), no gene assigned. KEGG R00508; MetaNetX MNXR96322.
- 3-phosphoadenylylsulfate + trdrd → H+ + Adenosine 3-5-bisphosphate + Sulfite + trdox in the cytosol. adenosine 3',5'-bisphosphate,sulfite:oxidized-thioredoxin oxidoreductase (3'-phosphoadenosine-5'-phosphosulfate -forming) (EC 1.8.4.8), no gene assigned. KEGG R02021; MetaNetX MNXR102376.
- H2O + Adenosine 3-5-bisphosphate → Phosphate + AMP in the cytosol. Adenosine 3',5'-bisphosphate 3'-phosphohydrolase (EC 3.1.3.7), no gene assigned. KEGG R00188; MetaNetX MNXR96321.
- 3 H+ + 3 NADPH + Sulfite → 3 H2O + 3 NADP + H2S in the cytosol. hydrogen-sulfide:NADP+ oxidoreductase (EC 1.8.1.2), encoded by NC_019729_1_180005_178326. KEGG R00858; MetaNetX MNXR104650.
- 3-phosphoadenylylsulfate + glutaredoxin (reduced) → H+ + Adenosine 3-5-bisphosphate + Sulfite + glutaredoxin (oxidized) in the cytosol. phosphoadenylyl-sulfate reductase (glutaredoxin) (EC 1.8.4.8), no gene assigned.
- 3 H2O + 4 NADP + Selenide ⇌ 2 H+ + 4 NADPH + Selenite in the cytosol. Hydrogen selenide:NADP+ oxidoreductase (EC 1.8.1.2), encoded by NC_019729_1_180005_178326.
- ATP + Selenate → PPi + H+ + Adenylylselenate in the cytosol. ATP:selenate adenylyltransferase (EC 2.7.7.4), encoded by NC_019729_1_4205112_4203982. KEGG R04929; MetaNetX MNXR109227.
- ATP + Adenylylselenate → H+ + ADP + 3'-Phosphoadenylylselenate in the cytosol. ATP:adenylylsulfate 3'-phosphotransferase (EC 2.7.1.25), encoded by NC_019729_1_162634_162116. KEGG R04928; MetaNetX MNXR109226.

Genes: NC_019729_1_162634_162116, NC_019729_1_4205112_4203982, NC_019729_1_180005_178326

Subsystem: SO4ASSIM-PWY2